AGORA2 Bifidobacterium dentium ATCC 27678: Starch and sucrose metabolism
Organism: Bifidobacterium dentium ATCC 27678
25 reactions and 25 genes.

reaction | equation | compartment | EC | gene rule | PMID
AMY1e: Alpha-Amylase, Extracellular (Strch1 -> Strch2) | 8 H2O + starch, structure 1 (1,6-{7[1,4-Glc], 4[1,4-Glc]}) → 8 D-glucose + starch, structure 2 (1,6-{2[1,4-Glc], [1,4-Glc]}) | extracellular space | - | - | -
O16G2e: Oligo-1, 6-Glucosidase (Strch2 ->Strch3), Extracellular | H2O + starch, structure 2 (1,6-{2[1,4-Glc], [1,4-Glc]}) → D-glucose + Maltose | extracellular space | - | - | -
AMYLOPECTe: Amylopectin hydrolysis | Amylopectin, 900 repeat units + 299 H2O → 300 maltotriose | extracellular space | - | - | -
AMYLe: amylose hydrolysis by alpha-1,4-amylase | amylose (n=300 repeat units, alpha-1,4-glc) + 199 H2O → 100 D-glucose + 100 Maltose | extracellular space | 3.2.1.1 | - | -
BGLA: 1,4-beta-D-Glucan glucohydrolase | cellobiose + H2O → 2 D-glucose | cytosol | 3.2.1.21 | 6666666.58910.peg.884 or 6666666.58910.peg.1303 or 6666666.58910.peg.747 or 6666666.58910.peg.1261 or 6666666.58910.peg.527 or 6666666.58910.peg.752 or 6666666.58910.peg.609 or 6666666.58910.peg.814 or 6666666.58910.peg.229 or 6666666.58910.peg.1322 or 6666666.58910.peg.512 or 6666666.58910.peg.1262 or 6666666.58910.peg.515 or 6666666.58910.peg.885 | -
MADGBG: beta-glucosidase (methyl-alpha-D-glucoside) | H2O + alpha-Methyl-D-glucoside ⇌ D-glucose + methanol | cytosol | 3.2.1.21 | 6666666.58910.peg.884 or 6666666.58910.peg.1303 or 6666666.58910.peg.747 or 6666666.58910.peg.1261 or 6666666.58910.peg.527 or 6666666.58910.peg.752 or 6666666.58910.peg.609 or 6666666.58910.peg.814 or 6666666.58910.peg.229 or 6666666.58910.peg.1322 or 6666666.58910.peg.512 or 6666666.58910.peg.1262 or 6666666.58910.peg.515 or 6666666.58910.peg.885 | -
MBDGBG: beta-glucosidase | H2O + beta-Methylglucoside ⇌ D-glucose + methanol | cytosol | 3.2.1.21 | 6666666.58910.peg.884 or 6666666.58910.peg.1303 or 6666666.58910.peg.747 or 6666666.58910.peg.1261 or 6666666.58910.peg.527 or 6666666.58910.peg.752 or 6666666.58910.peg.609 or 6666666.58910.peg.814 or 6666666.58910.peg.229 or 6666666.58910.peg.1322 or 6666666.58910.peg.512 or 6666666.58910.peg.1262 or 6666666.58910.peg.515 or 6666666.58910.peg.885 | -
DEXTRINASE: Maltodextrin glucosidase (dextrin) | Dextrin + 5 H2O → 6 D-glucose | cytosol | 3.2.1.20 | 6666666.58910.peg.917 | -
FFSD: beta-fructofuranosidase | H2O + Sucrose 6-phosphate → D-Fructose + D-Glucose 6-phosphate | cytosol | 3.2.1.26 | - | -
GLCP3: Glycogen phosphorylase | Glycogen + H+ + phosphate ⇌ D-Glucose 1-phosphate + glycogen(n-1) | cytosol | 2.4.1.1 | 6666666.58910.peg.700 | -
ISOMALT: Isomaltose 6-alpha-D-glucanohydrolase | H2O + Isomaltose, Brachiose → 2 D-glucose | cytosol | 3.2.1.10 | 6666666.58910.peg.917 | -
MALT6PH: maltose-6-phosphate hydrolase | H2O + Maltose 6-phosphate → D-Glucose 6-phosphate + D-glucose | cytosol | 3.2.1.122 | - | -
MTI: maltose trehalose isomerase | Trehalose ⇌ Maltose | cytosol | 5.4.99.16 | 6666666.58910.peg.765 | -
AMALT1: Amylomaltase (maltotriose) | Maltose + maltotriose → D-glucose + Maltotetraose | cytosol | 2.4.1.25 | 6666666.58910.peg.764 or 6666666.58910.peg.319 | -
AMALT2: Amylomaltase (maltotetraose) | Maltose + Maltotetraose → D-glucose + maltopentaose | cytosol | 2.4.1.25 | 6666666.58910.peg.764 or 6666666.58910.peg.319 | -
AMALT3: Amylomaltase (maltopentaose) | Maltose + maltopentaose → D-glucose + Maltohexaose | cytosol | 2.4.1.25 | 6666666.58910.peg.764 or 6666666.58910.peg.319 | -
AMALT4: Amylomaltase (maltohexaose) | Maltose + Maltohexaose → D-glucose + maltoheptaose | cytosol | 2.4.1.25 | 6666666.58910.peg.764 or 6666666.58910.peg.319 | -
MLTG5: Maltodextrin glucosidase (maltoheptaose) | H2O + maltoheptaose → D-glucose + Maltohexaose | cytosol | 3.2.1.1 | 6666666.58910.peg.917 | -
MLTG4: Maltodextrin glucosidase (maltohexaose) | H2O + Maltohexaose → D-glucose + maltopentaose | cytosol | 3.2.1.1 | 6666666.58910.peg.917 | -
MLTG3: Maltodextrin glucosidase (maltopentaose) | H2O + maltopentaose → D-glucose + Maltotetraose | cytosol | 3.2.1.1 | 6666666.58910.peg.917 | -
MLTG2: Maltodextrin glucosidase (maltotetraose) | H2O + Maltotetraose → D-glucose + maltotriose | cytosol | 3.2.1.1 | 6666666.58910.peg.917 | -
MLTG1: Maltodextrin Glucosidase (Maltotriose) | H2O + maltotriose → D-glucose + Maltose | cytosol | 3.2.1.20 | 6666666.58910.peg.917 | -
MALT: Alpha-Glucosidase | H2O + Maltose → 2 D-glucose | cytosol | 3.2.1.20 | 6666666.58910.peg.917 or (6666666.58910.peg.117 or 6666666.58910.peg.763) or 6666666.58910.peg.783 | -
MALTATr: maltose O-acetyltransferase | Acetyl-CoA + Maltose ⇌ Acetyl-maltose + CoA | cytosol | 2.3.1.79 | 6666666.58910.peg.1133 or 6666666.58910.peg.174 or 6666666.58910.peg.1524 | -
TRE6PH: trehalose-6-phosphate hydrolase | H2O + alpha,alpha-Trehalose 6-phosphate → D-Glucose 6-phosphate + D-glucose | cytosol | 3.2.1.93 | - | -